SW620_Zielinski_2017_core (PhysiCelldFBA/dfba_sbml_models): Transport, extracellular
Organism: Homo sapiens
38 reactions and 52 genes.
The model file names no subsystems; reactions are grouped by the subsystem or pathway that their identifiers have in BiGG, VMH, KEGG or MetaCyc, so a group may be only a fragment of its pathway.

reaction | equation | compartment | EC | gene rule | PMID
L-alanine reversible transport via proton symport | L-Alanine [extracellular space] + H+ [extracellular space] <-> L-Alanine [cytosol] + H+ [cytosol] | several | - | SLC36A1 | -
L-arginine transport in via sodium symport | L-Arginine [extracellular space] + Sodium [extracellular space] <-> L-Arginine [cytosol] + Sodium [cytosol] | several | - | SLC6A14 | -
L-asparagine transport in via sodium symport | L-Asparagine [extracellular space] + Sodium [extracellular space] <-> L-Asparagine [cytosol] + Sodium [cytosol] | several | - | SLC6A14 or SLC38A4 or SLC38A2 or SLC38A1 | -
choline, sodium cotransport | Choline [extracellular space] + Sodium [extracellular space] <-> Choline [cytosol] + Sodium [cytosol] | several | - | SLC5A7 | -
citrate transport via sodium symport | Citrate [extracellular space] + 2 Sodium [extracellular space] <-> Citrate [cytosol] + 2 Sodium [cytosol] | several | - | SLC13A2 | -
CO2 transporter via diffusion | CO2 [extracellular space] <-> CO2 [cytosol] | several | - | - | -
L-glutamine reversible transport via sodium symport | L-Glutamine [extracellular space] + Sodium [extracellular space] -> L-Glutamine [cytosol] + Sodium [cytosol] | several | - | SLC6A14 or SLC38A4 or SLC38A2 or SLC38A1 | -
glycine reversible transport via proton symport | Glycine [extracellular space] + H+ [extracellular space] <-> Glycine [cytosol] + H+ [cytosol] | several | - | SLC36A1 | -
glycine transport via sodium symport | Glycine [extracellular space] + Sodium [extracellular space] -> Glycine [cytosol] + Sodium [cytosol] | several | - | SLC6A14 or SLC38A4 or SLC38A2 or SLC38A1 | -
H2O transport via diffusion | H2O [extracellular space] <-> H2O [cytosol] | several | - | SLC5A1 | -
L-isoleucine transport in via sodium symport | L-Isoleucine [extracellular space] + Sodium [extracellular space] -> L-Isoleucine [cytosol] + Sodium [cytosol] | several | - | SLC6A14 | -
L-lactate reversible transport via proton symport | H+ [extracellular space] + L-Lactate [extracellular space] <-> H+ [cytosol] + L-Lactate [cytosol] | several | - | SLC16A1 or SLC16A7 or SLC16A8 or SLC16A3 | -
L-leucine transport in via sodium symport | L-Leucine [extracellular space] + Sodium [extracellular space] -> L-Leucine [cytosol] + Sodium [cytosol] | several | - | SLC6A14 or SLC3A2 or SLC38A4 or SLC38A1 or SLC7A1 or SLC7A2 or SLC7A3 | -
L-lysine transport in via sodium symport | L-Lysine [extracellular space] + Sodium [extracellular space] -> L-Lysine [cytosol] + Sodium [cytosol] | several | - | SLC6A14 or SLC22A5 | -
sodium transport (uniport) | Sodium [extracellular space] -> Sodium [cytosol] | several | - | SLC5A3 or SLC5A5 or SLC5A1 | -
sodium proton antiporter (H:NA is 1:1) | Sodium [cytosol] + H+ [extracellular space] <-> H+ [cytosol] + Sodium [extracellular space] | several | - | SLC9A2 or SLC9A3 or SLC9A4 or SLC9A5 or SLC9A1 | -
Na+-K+-Cl- cotransport (NH4+) | 2 Chloride [extracellular space] + Sodium [extracellular space] + Ammonium [extracellular space] <-> 2 Chloride [cytosol] + Sodium [cytosol] + Ammonium [cytosol] | several | - | SLC12A1 or SLC12A2 | -
K+-Cl- cotransport | Chloride [extracellular space] + potassium [extracellular space] <-> Chloride [cytosol] + potassium [cytosol] | several | - | SLC12A5 or SLC12A4 or SLC12A6 or SLC12A7 | -
Na+-K+-Cl- cotransport | 2 Chloride [extracellular space] + potassium [extracellular space] + Sodium [extracellular space] <-> 2 Chloride [cytosol] + potassium [cytosol] + Sodium [cytosol] | several | - | SLC12A1 or SLC12A2 | -
L-aspartate transport via Na, H symport and K antiport | potassium [cytosol] + L-Aspartate [extracellular space] + H+ [extracellular space] + 3 Sodium [extracellular space] -> L-Aspartate [cytosol] + H+ [cytosol] + 3 Sodium [cytosol] + potassium [extracellular space] | several | - | SLC1A1 or SLC1A2 or SLC1A3 or SLC1A6 or SLC1A7 | -
Diffusion of aspartate into blood | L-Aspartate [cytosol] -> L-Aspartate [extracellular space] | several | - | - | -
Na+/K+ exchanging ATPase | ATP [cytosol] + H2O [cytosol] + Sodium [cytosol] + potassium [extracellular space] -> ADP [cytosol] + H+ [cytosol] + potassium [cytosol] + Phosphate [cytosol] + Sodium [extracellular space] | several | 3.6.3.9 | (ATP1B1 and ATP1A3) or (ATP1A2 and ATP1B4) or (ATP1B3 and ATP1A1) or (ATP1B1 and ATP1A4) or (ATP1B2 and ATP1A3) or (ATP1B2 and ATP1A1) or (ATP1B2 and ATP1A2) or (ATP1B1 and ATP1A1) or (ATP1B4 and ATP1A1) or (ATP1A4 and ATP1B4) or (ATP1B1 and ATP1A2) | -
Glutamate transport via Na, H symport and K antiport | potassium [cytosol] + L-Glutamate [extracellular space] + H+ [extracellular space] + 3 Sodium [extracellular space] -> L-Glutamate [cytosol] + H+ [cytosol] + 3 Sodium [cytosol] + potassium [extracellular space] | several | - | SLC1A1 or SLC1A2 or SLC1A3 or SLC1A6 or SLC1A7 | -
L-glutamate secretion via secretory vesicle (ATP driven) | ATP [cytosol] + L-Glutamate [cytosol] + H2O [cytosol] -> ADP [cytosol] + H+ [cytosol] + Phosphate [cytosol] + L-Glutamate [extracellular space] | several | 3.6.3.21 | SLC17A6 or SLC17A7 or SLC17A8 | -
o2 transport (diffusion) | O2 [extracellular space] <-> O2 [cytosol] | several | - | - | -
L-phenylalanine transport in via sodium symport | Sodium [extracellular space] + L-Phenylalanine [extracellular space] -> Sodium [cytosol] + L-Phenylalanine [cytosol] | several | - | SLC6A14 or SLC38A4 or SLC38A2 or SLC38A1 or SLC7A1 or SLC7A2 or SLC7A3 | -
phosphate mitochondrial transport via proton symport | 2 H+ [cytosol] + Phosphate [cytosol] <-> 2 H+ [mitochondrion] + Phosphate [mitochondrion] | several | - | - | -
phosphate transport in/out via Na+ symporter | 1.5 Sodium [extracellular space] + Phosphate [extracellular space] <-> 1.5 Sodium [cytosol] + Phosphate [cytosol] | several | - | SLC20A1 or SLC20A2 | -
L-proline reversible transport via proton symport | H+ [extracellular space] + L-Proline [extracellular space] <-> H+ [cytosol] + L-Proline [cytosol] | several | - | SLC36A1 | -
Na+/Proline-L symporter | Sodium [extracellular space] + L-Proline [extracellular space] -> Sodium [cytosol] + L-Proline [cytosol] | several | - | SLC38A4 or SLC38A2 or SLC38A1 | -
L-serine via sodium symport | Sodium [extracellular space] + L-Serine [extracellular space] <-> Sodium [cytosol] + L-Serine [cytosol] | several | - | SLC6A14 or SLC38A4 or SLC38A2 or SLC38A1 | -
L-threonine  via sodium symport | Sodium [extracellular space] + L-Threonine [extracellular space] -> Sodium [cytosol] + L-Threonine [cytosol] | several | - | SLC6A14 or SLC38A2 or SLC38A1 | -
L-tryptophan transport in via sodium symport | Sodium [extracellular space] + L-Tryptophan [extracellular space] -> Sodium [cytosol] + L-Tryptophan [cytosol] | several | - | SLC6A14 | -
L-tyrosine transport in via sodium symport | Sodium [extracellular space] + L-Tyrosine [extracellular space] -> Sodium [cytosol] + L-Tyrosine [cytosol] | several | - | SLC6A14 | -
Urea transport via facilitate diffusion | Urea [extracellular space] <-> Urea [cytosol] | several | - | SLC14A1 or SLC14A2 or SLC5A5 or SLC5A1 | -
L-valine transport in via sodium symport | Sodium [extracellular space] + L-Valine [extracellular space] -> Sodium [cytosol] + L-Valine [cytosol] | several | - | SLC6A14 | -
chloride transport via bicarbonate countertransport (2:1) | Bicarbonate [cytosol] + 2 Chloride [extracellular space] -> 2 Chloride [cytosol] + Bicarbonate [extracellular space] | several | - | SLC26A6 or SLC26A6 or SLC26A6 | -
bicarbonate transport (Na/HCO3 cotransport) | Bicarbonate [extracellular space] + Sodium [extracellular space] <-> Bicarbonate [cytosol] + Sodium [cytosol] | several | - | SLC4A7 | -